A KEGG organism pathway
Organism: Janthinobacterium sp. 1_2014MBL_MicDiv (Prokaryotes > Bacteria > Betaproteobacteria > Janthinobacterium)
Projected from a reference pathway through KEGG orthologs, so not all of it need apply to this organism.

Reaction sequence 1:
Step 1: L-Aspartate => Iminoaspartate. L-Aspartate + Oxygen <=> Iminoaspartate + Hydrogen peroxide (R00481, EC 1.4.3.16). Catalysed by L-aspartate oxidase: YQ44_12980.
Step 2: Iminoaspartate => Quinolinate. Quinolinate + 2 H2O + Orthophosphate <=> Iminoaspartate + Glycerone phosphate (R04292, EC 2.5.1.72). Catalysed by quinolinate synthase: YQ44_11620.
Step 3: Quinolinate => Nicotinate D-ribonucleotide. Nicotinate D-ribonucleotide + Diphosphate + CO2 <=> Quinolinate + 5-Phospho-alpha-D-ribose 1-diphosphate (R03348, EC 2.4.2.19). Catalysed by nicotinate-nucleotide pyrophosphorylase (carboxylating): YQ44_11625.
Step 4: Nicotinate D-ribonucleotide <=> Deamino-NAD+. ATP + Nicotinate D-ribonucleotide <=> Diphosphate + Deamino-NAD+ (R03005, EC 2.7.7.1, 2.7.7.18). Catalysed by nicotinate-nucleotide adenylyltransferase: YQ44_03500; HTH-type transcriptional regulator, transcriptional repressor of NAD biosynthesis genes: YQ44_16505; bifunctional NMN adenylyltransferase/nudix hydrolase: YQ44_26685.
Step 5: Deamino-NAD+ => NAD+. ATP + Deamino-NAD+ + L-Glutamine + H2O <=> AMP + Diphosphate + NAD+ + L-Glutamate (R00257, EC 6.3.5.1). Catalysed by NAD+ synthase (glutamine-hydrolysing): YQ44_26680, YQ44_17965.

Further reactions:
Succinate semialdehyde => Succinate. Succinate semialdehyde + NAD+ + H2O <=> Succinate + NADH + H+ (R00713, EC 1.2.1.16). Catalysed by succinate-semialdehyde dehydrogenase / glutarate-semialdehyde dehydrogenase: gabD (YQ44_26300).
Succinate semialdehyde => Succinate. Succinate semialdehyde + NADP+ + H2O <=> Succinate + NADPH + H+ (R00714, EC 1.2.1.16, 1.2.1.79). Catalysed by succinate-semialdehyde dehydrogenase / glutarate-semialdehyde dehydrogenase: gabD.
Nicotinate D-ribonucleotide <=> Nicotinate. Nicotinate D-ribonucleotide + Diphosphate + ADP + Orthophosphate <=> Nicotinate + 5-Phospho-alpha-D-ribose 1-diphosphate + ATP + H2O + H+ (R01724, EC 6.3.4.21). Catalysed by nicotinate phosphoribosyltransferase: YQ44_20410.
Nicotinate D-ribonucleotide => Nicotinate D-ribonucleoside. Nicotinate D-ribonucleotide + H2O <=> Nicotinate D-ribonucleoside + Orthophosphate (R03346, EC 3.1.3.5). Catalysed by 5'-nucleotidase: YQ44_22165, YQ44_09795; 5'/3'-nucleotidase: YQ44_06485.
Nicotinate D-ribonucleoside <=> Nicotinate. Nicotinate D-ribonucleoside + Orthophosphate <=> Nicotinate + alpha-D-Ribose 1-phosphate + H+ (R02295, EC 2.4.2.1). Catalysed by purine-nucleoside phosphorylase: YQ44_22105.
Deamino-NAD+ => Nicotinate D-ribonucleotide. Deamino-NAD+ + H2O <=> AMP + Nicotinate D-ribonucleotide (R03004, EC 3.6.1.22). Catalysed by NAD+ diphosphatase: YQ44_27825.
NAD+ => Nicotinamide D-ribonucleotide. NAD+ + H2O <=> AMP + Nicotinamide D-ribonucleotide (R00103, EC 3.6.1.22). Catalysed by NAD+ diphosphatase: YQ44_27825.
Nicotinamide D-ribonucleotide <=> NAD+. ATP + Nicotinamide D-ribonucleotide <=> Diphosphate + NAD+ (R00137, EC 2.7.7.1, 2.7.7.18). Catalysed by nicotinate-nucleotide adenylyltransferase: YQ44_03500; HTH-type transcriptional regulator, transcriptional repressor of NAD biosynthesis genes: YQ44_16505; bifunctional NMN adenylyltransferase/nudix hydrolase: YQ44_26685.
NAD+ => NADP+. ATP + NAD+ <=> ADP + NADP+ (R00104, EC 2.7.1.23). Catalysed by NAD+ kinase: ppnK (YQ44_01120).
NAD+ <=> NADP+. NADPH + NAD+ + H+ <=> NADP+ + NADH + H+ (R13176, EC 7.1.1.1). Catalysed by proton-translocating NAD(P)+ transhydrogenase subunit alpha: YQ44_00645, YQ44_00650; proton-translocating NAD(P)+ transhydrogenase subunit beta: YQ44_00655.
Nicotinamide D-ribonucleotide => Nicotinate D-ribonucleotide. Nicotinamide D-ribonucleotide + H2O <=> Nicotinate D-ribonucleotide + Ammonia (R02322, EC 3.5.1.42). Catalysed by nicotinamide-nucleotide amidase: YQ44_01525.
Nicotinamide D-ribonucleotide => Nicotinamide-beta-riboside. Nicotinamide D-ribonucleotide + H2O <=> Nicotinamide-beta-riboside + Orthophosphate (R02323, EC 3.1.3.5). Catalysed by 5'-nucleotidase: YQ44_22165, YQ44_09795; 5'/3'-nucleotidase: YQ44_06485.
Nicotinamide-beta-riboside <=> Nicotinamide. Nicotinamide-beta-riboside + Orthophosphate <=> Nicotinamide + alpha-D-Ribose 1-phosphate (R02294, EC 2.4.2.1). Catalysed by purine-nucleoside phosphorylase: YQ44_22105.
Nicotinamide-beta-riboside => Nicotinamide D-ribonucleotide. ATP + Nicotinamide-beta-riboside <=> ADP + Nicotinamide D-ribonucleotide (R02324, EC 2.7.1.22). Catalysed by HTH-type transcriptional regulator, transcriptional repressor of NAD biosynthesis genes: YQ44_16505.

The pathway described above: Nicotinate and nicotinamide metabolism - Janthinobacterium sp. 1_2014MBL_MicDiv
KEGG pathway jaz00760
Class: Metabolism > Metabolism of cofactors and vitamins

Modules complete in this genome:
NAD biosynthesis, aspartate => quinolinate => NAD (M00115)
